One subsystem of EMBL GEMs Weissella viridescens DSM 20410, a genome-scale metabolic model of Weissella viridescens DSM 20410: 3 reactions and 4 genes.
The model file names no subsystems; reactions are grouped by the subsystem or pathway that their identifiers have in BiGG, VMH, KEGG or MetaCyc, so a group may be only a fragment of its pathway.

- H2O + Two linked disacharide pentapeptide and tripeptide murein units (uncrosslinked, middle of chain) -> D-Alanine + Two linked disacharide tetrapeptide and tripeptide murein units (uncrosslinked, middle of chain) in the periplasm. Murein D,D-carboxypeptidase (murein5p3p) (periplasm) (EC 3.4.16.4), encoded by WP_057744499.1.
- 2 Undecaprenyl-diphospho-N-acetylmuramoyl-(N-acetylglucosamine)-L-ala-D-glu-meso-2,6-diaminopimeloyl-D-ala-D-ala [cytosol] -> 2 H+ [cytosol] + 2 Undecaprenyl diphosphate [cytosol] + Two linked disacharide pentapeptide murein units (uncrosslinked, middle of chain) [periplasm]. Murein polymerizing transglycosylase, encoded by WP_057743604.1 or WP_057744754.1 or WP_057746091.1.
- Two linked disacharide pentapeptide murein units (uncrosslinked, middle of chain) -> D-Alanyl-D-alanine + Two disacharide linked murein units, pentapeptide corsslinked tripeptide (A2pm->A2pm) (middle of chain) in the periplasm. Murein crosslinking transpeptidase 1B:(A2pm->A2pm) (periplasm), encoded by WP_057744754.1.

Subsystem: Murein Biosynthesis